One subsystem of bg11-EX_photon_e127.48-EX_fe2_e6.61eminus05-EX_fe3_e6.02eminus05-no_Fe_30Context_Model (extrevaro/e-merlin), a genome-scale metabolic model of an organism or community that the file does not name: 1 reaction.
The model file names no subsystems; reactions are grouped by the subsystem or pathway that their identifiers have in BiGG, VMH, KEGG or MetaCyc, so a group may be only a fragment of its pathway.

Boundary reactions, cytosol, both ways: N1-(alpha-D-ribosyl)-5,6-dimethylbenzimidazole.

Subsystem: Intracellular source/sink